Glycolysis/gluconeogenesis in Cutibacterium acnes HL038PA1
Subsystem of AGORA2 Cutibacterium acnes HL038PA1, a genome-scale metabolic model of Cutibacterium acnes HL038PA1, version 2.01. It holds 34 reactions and 54 genes.

1. 6-phospho-beta-glucosidase, EC 3.2.1.86
   H2O + Salicin 6-phosphate → 2-(Hydroxymethyl)phenol + D-Glucose 6-phosphate  (cytosol)
   Genes: WP_002520523.1 or HMPREF9583_RS03285 or WP_002519820.1 or HMPREF9583_RS08175

2. alpha-D-Glucose 6-phosphate ketol-isomerase, EC 5.3.1.9
   D-Glucose 6-phosphate ⇌ beta-D-glucose 6-phosphate  (cytosol)
   Genes: WP_002516362.1 or HMPREF9583_RS01715

3. beta-D-Glucose 6-phosphate ketol-isomerase, EC 5.3.1.9
   beta-D-glucose 6-phosphate ⇌ D-Fructose 6-phosphate  (cytosol)
   Genes: HMPREF9583_RS01715 or WP_002516362.1

4. Phosphofructokinase, EC 2.7.1.11
   ATP + D-Fructose 6-phosphate → ADP + D-Fructose 1,6-bisphosphate + H+  (cytosol)
   Genes: 765085.3.703_22.peg or 765085.3.882_24.peg

5. Fructose-Bisphosphate Aldolase, EC 4.1.2.13
   D-Fructose 1,6-bisphosphate ⇌ Dihydroxyacetone phosphate + Glyceraldehyde 3-phosphate  (cytosol)
   Genes: 765085.3.2229_4.peg or 765085.3.2241_5.peg

6. Triose-Phosphate Isomerase, EC 5.3.1.1
   Dihydroxyacetone phosphate ⇌ Glyceraldehyde 3-phosphate  (cytosol)
   Genes: 765085.3.1471_45.peg

7. Glyceraldehyde-3-Phosphate Dehydrogenase, EC 1.2.1.12, 1.2.1.59
   Glyceraldehyde 3-phosphate + NAD+ + phosphate ⇌ 3-Phospho-D-glyceroyl phosphate + H+ + NADH  (cytosol)
   Genes: 765085.3.1469_11.peg

8. Diphosphoglyceromutase, EC 5.4.2.4
   3-Phospho-D-glyceroyl phosphate ⇌ 2,3-bisphosphonato-D-glycerate(5-) + H+  (cytosol)
   Genes: WP_002516528.1

9. Phosphoglycerate Kinase, EC 2.7.2.3
   3-Phospho-D-glycerate + ATP ⇌ 3-Phospho-D-glyceroyl phosphate + ADP  (cytosol)
   Genes: 765085.3.1470_30.peg

10. Pyrophosphate--fructose 6-phosphate 1-phosphotransferase, beta subunit (EC 2.7.1.90)
   D-Fructose 6-phosphate + Diphosphate → D-Fructose 1,6-bisphosphate + H+ + phosphate  (cytosol)
   Genes: 765085.3.1743_26.peg

11. Glucose-6-Phosphate Isomerase, EC 5.3.1.9
   D-Glucose 6-phosphate ⇌ D-Fructose 6-phosphate  (cytosol)
   Genes: 765085.3.2132_27.peg

12. Phosphoglucomutase, EC 5.4.2.2, 5.4.2.5, 5.4.2.8
   D-Glucose 1-phosphate ⇌ D-Glucose 6-phosphate  (cytosol)
   Genes: HMPREF9583_RS03480

13. Salicin 6 phosphate glucohydrolase, EC 3.2.1.86
   H2O + Salicin 6-phosphate → 2-(Hydroxymethyl)phenol + beta-D-glucose 6-phosphate  (cytosol)
   Genes: (WP_002519820.1 or HMPREF9583_RS03285 or HMPREF9583_RS08175 or WP_002520523.1) or (WP_002520523.1 or WP_002519820.1 or HMPREF9583_RS03285 or HMPREF9583_RS08175)

14. Arbutin 6-phosphate glucohydrolase, EC 3.2.1.86
   Arbutin 6-phosphate + H2O → D-Glucose 6-phosphate + Hydroquinone  (cytosol)
   Genes: WP_002519820.1 or HMPREF9583_RS03285 or HMPREF9583_RS08175 or WP_002520523.1

15. Arbutin 6-phosphate glucohydrolase, EC 3.2.1.86
   Arbutin 6-phosphate + H2O → beta-D-glucose 6-phosphate + Hydroquinone  (cytosol)
   Genes: (WP_002519820.1 or HMPREF9583_RS03285 or HMPREF9583_RS08175 or WP_002520523.1) or (WP_002520523.1 or HMPREF9583_RS08175 or WP_002519820.1 or HMPREF9583_RS03285)

16. alcohol dehydrogenase (ethanol), EC 1.1.1.1, 1.1.1.71
   Ethanol + NAD+ ⇌ Acetaldehyde + H+ + NADH  (cytosol)
   Genes: (WP_002520445.1 or HMPREF9583_RS08010 or HMPREF9583_RS01320 or HMPREF9583_RS10625 or HMPREF9583_RS03635 or WP_002520084.1) or (WP_002520445.1 or HMPREF9583_RS01320 or HMPREF9583_RS08010 or HMPREF9583_RS10625 or WP_002520084.1 or HMPREF9583_RS03635)

17. Aldehyde Dehydrogenase (Acetaldehyde, NAD), EC 1.2.1.3, 1.2.1.5
   Acetaldehyde + H2O + NAD+ → Acetate + 2 H+ + NADH  (cytosol)
   Genes: WP_002516030.1

18. Acetyl Coenzyme A Synthetase, EC 6.2.1.1
   Acetate + ATP + CoA → Acetyl-CoA + AMP + Diphosphate  (cytosol)
   Genes: HMPREF9583_RS12900 or HMPREF9583_RS04450 or HMPREF9583_RS04455

19. 6-phospho-beta-glucosidase, EC 3.2.1.86
   6-Phospho-beta-D-glucosyl-(1,4)-D-glucose + H2O → D-Glucose 6-phosphate + D-glucose  (cytosol)
   Genes: (WP_002520523.1 or HMPREF9583_RS08175 or HMPREF9583_RS03285 or WP_002519820.1) or (HMPREF9583_RS08175 or WP_002519820.1 or HMPREF9583_RS03285 or WP_002520523.1)

20. aldose 1-epimerase (glucose), reversible, EC 5.1.3.3
   beta D-glucose ⇌ D-glucose  (cytosol)
   Genes: HMPREF9583_RS03940 or WP_002519681.1 or WP_002515534.1

21. Hexokinase (D-Glucose:ATP), EC 2.7.1.1, 2.7.1.2
   ATP + D-glucose → ADP + D-Glucose 6-phosphate + H+  (cytosol)
   Genes: WP_002515305.1

22. Enolase, EC 4.2.1.11
   D-Glycerate 2-phosphate ⇌ H2O + Phosphoenolpyruvate  (cytosol)
   Genes: 765085.3.200_3.peg

23. Pyruvate Kinase, EC 2.7.1.40
   ADP + H+ + Phosphoenolpyruvate → ATP + Pyruvate  (cytosol)
   Genes: 765085.3.1425_36.peg

24. Pyruvate,phosphate dikinase., EC 2.7.9.1
   ATP + phosphate + Pyruvate → AMP + H+ + Phosphoenolpyruvate + Diphosphate  (cytosol)
   Genes: HMPREF9583_RS01385 or WP_002519679.1

25. fructose-1-phosphate kinase, EC 2.7.1.56
   ATP + D-Fructose 1-phosphate → ADP + D-Fructose 1,6-bisphosphate + H+  (cytosol)
   Genes: (unknown gene and (WP_002517521.1 or HMPREF9583_RS08640)) or (WP_002519720.1 or WP_002515823.1 or HMPREF9583_RS02030 or HMPREF9583_RS07590)

26. glucose-1-phosphate adenylyltransferase, EC 2.7.7.27
   ATP + D-Glucose 1-phosphate + H+ → ADP alpha-D-glucoside(2-) + Diphosphate  (cytosol)
   Genes: unknown gene and (WP_002515129.1 or HMPREF9583_RS05690)

27. ATPD-glucose 6-phosphotransferase, EC 2.7.1.1
   ATP + beta D-glucose → ADP + beta-D-glucose 6-phosphate + H+  (cytosol)
   Genes: WP_002515305.1

28. Bifurcating L-Lactate Dehydrogenase
   L-lactate [cytosol] + NAD+ [cytosol] → H+ [extracellular space] + NADH [cytosol] + Pyruvate [cytosol]

29. pyruvate dehydrogenase (dihydrolipoamide dehydrogenase), EC 1.8.1.4
   dihydrolipoamide + NAD+ → H+ + lipoamide + NADH  (cytosol)
   Genes: HMPREF9583_RS07010 or (HMPREF9583_RS11250 or HMPREF9583_RS02870)

30. 3-Phospho-D-erythronate hydro-lyase
   3-Phospho-D-erythronate ⇌ H2O + Phosphoenol-4-deoxy-3-tetrulosonate  (cytosol)
   Genes: HMPREF9583_RS04490 or WP_002515608.1

31. Phosphofructokinase, EC 2.7.1.11
   ATP + D-Tagatose 6-phosphate → ADP + H+ + D-Tagatose 1,6-biphosphate  (cytosol)
   Genes: ((HMPREF9583_RS08640 or WP_002517521.1) and unknown gene) or (WP_015588616.1 or HMPREF9583_RS08345 or WP_002519750.1) or WP_002516739.1 or (HMPREF9583_RS07590 or HMPREF9583_RS02030 or WP_002515823.1 or WP_002519720.1)

32. Phosphoglycerate Mutase, EC 5.4.2.1, 5.4.2.11, 5.4.2.12
   D-Glycerate 2-phosphate ⇌ 3-Phospho-D-glycerate  (cytosol)
   Genes: 765085.3.391_33.peg

33. D-Glycerate-3-phosphate phosphohydrolase
   3-Phospho-D-glycerate + H2O → D-glycerate + phosphate  (cytosol)
   Genes: HMPREF9583_RS02135

34. D-Glyceraldehyde:NAD+ Oxidoreductase Ec:1.2.1.3
   D-Glyceraldehyde + H2O + NAD+ ⇌ D-glycerate + 2 H+ + NADH  (cytosol)
   Genes: WP_002516030.1